1258.0 (lanl/friendlyNets): molybdenum cofactor biosynthesis
Organism: Peptoniphilus asaccharolyticus
5 reactions and 5 genes.
The model file names no subsystems; reactions are grouped by the subsystem or pathway that their identifiers have in BiGG, VMH, KEGG or MetaCyc, so a group may be only a fragment of its pathway.

- Molybdate [extracellular space] + H2O [cytosol] + ATP [cytosol] => Molybdate [cytosol] + ADP [cytosol] + Phosphate [cytosol] + H+ [cytosol]. ATP phosphohydrolase (molybdate-importing) (EC 3.6.3.29, 3.A.1.8.-), encoded by MBL7576250.1.
- 5'-O-{[({[(5aR,8R,9aR)-2-amino-4-oxo-6-sulfanyl-7-sulfido-3,5,5a,8,9a,10-hexahydro-4H-pyrano[3,2-g]pteridin-8-yl]methoxy}phosphinato)oxy]phosphinato}adenosine + H+ + Molybdate => Mo-molybdopterin + H2O + AMP in the cytosol. adenylyl-molybdopterin:molybdate molybdate transferase (AMP-forming) (EC 2.10.1.1), encoded by MBL7575706.1.
- A(H2) + S-Adenosyl-L-methionine + GTP <=> 5'-Deoxyadenosine + an oxidized electron carrier + (8S)-3',8-cyclo-7,8-dihydroguanosine 5'-triphosphate + L-Methionine + H+ in the cytosol. rxn45425_c0 (EC 4.1.99.22), encoded by MBL7575704.1.
- H2O + (8S)-3',8-cyclo-7,8-dihydroguanosine 5'-triphosphate <=> 8-amino-2,12,12-trihydroxy-4,4a,5a,6,9,10,11,11a,12,12a-decahydro-[1,3,2]dioxaphosphinino[4',5':5,6]pyrano[3,2-g]pteridine 2-oxide + PPi in the cytosol. rxn45996_c0 (EC 4.6.1.17), encoded by MBL7575705.1.
- Molybdopterin + ATP <=> PPi + 5'-O-{[({[(5aR,8R,9aR)-2-amino-4-oxo-6-sulfanyl-7-sulfido-3,5,5a,8,9a,10-hexahydro-4H-pyrano[3,2-g]pteridin-8-yl]methoxy}phosphinato)oxy]phosphinato}adenosine in the cytosol. ATP:molybdopterin adenylyltransferase (EC 2.7.7.75), encoded by MBL7575703.1.

Genes: MBL7576250.1, MBL7575704.1, MBL7575705.1, MBL7575706.1, MBL7575703.1